Transport, extracellular in Bacillus subtilis subsp. subtilis str. 168
Subsystem of ril1_transposed_filled_constrained (YahyaFarooqi/AntiGEM), a genome-scale metabolic model of Bacillus subtilis subsp. subtilis str. 168. It holds 8 reactions and 4 genes.
The model file names no subsystems; reactions are grouped by the subsystem or pathway that their identifiers have in BiGG, VMH, KEGG or MetaCyc, so a group may be only a fragment of its pathway.

reaction | equation | compartment | EC | gene rule | PMID
ACt2r: Acetate reversible transport via proton symport | Acetate [extracellular space] + H+ [extracellular space] <-> Acetate [cytosol] + H+ [cytosol] | several | - | - | -
CO2t: CO2 transporter via diffusion | CO2 [extracellular space] <-> CO2 [cytosol] | several | - | - | -
GLYt2r: Glycine reversible transport via proton symport | Glycine [extracellular space] + H+ [extracellular space] <-> Glycine [cytosol] + H+ [cytosol] | several | - | - | -
H2Ot: H2O transport via diffusion | H2O [extracellular space] <-> H2O [cytosol] | several | - | - | -
GLYCLTt2r: Glycolate transport via proton symport, reversible | Glycolate [extracellular space] + H+ [extracellular space] <-> Glycolate [cytosol] + H+ [cytosol] | several | - | lctP or lutP | -
O2t: O2 transport  diffusion | O2 [extracellular space] <-> O2 [cytosol] | several | - | - | -
NH4t: Ammonia reversible transport | Ammonium [extracellular space] <-> Ammonium [cytosol] | several | - | amtB | -
PIt2r: Phosphate reversible transport via symport | H+ [extracellular space] + Phosphate [extracellular space] <-> H+ [cytosol] + Phosphate [cytosol] | several | - | pitB | -

Genes: lctP, lutP, amtB, pitB